Biosynthesis of secondary metabolites - Klebsiella huaxiensis (part 2 of 3)
KEGG pathway klw01110
Organism: Klebsiella huaxiensis (Prokaryotes > Bacteria > Enterobacteria > Klebsiella)
The steps and any description are KEGG's general ones. This genome's genes are matched to them by orthology.

## Phenylalanine biosynthesis, chorismate => phenylpyruvate => phenylalanine (module M00024, complete in this genome)
(1) Chorismate <=> Prephenate (R01715, EC 5.4.99.5). Catalysed by chorismate mutase / prephenate dehydratase: pheA (DA718_07085); chorismate mutase / prephenate dehydrogenase: tyrA (DA718_07075).
(2) Prephenate <=> Phenylpyruvate. Prephenate <=> Phenylpyruvate + H2O + CO2 (R01373, EC 4.2.1.51, 4.2.1.91). Catalysed by cyclohexadienyl dehydratase: DA718_06690; chorismate mutase / prephenate dehydratase: pheA.
(3) Phenylpyruvate <=> L-Phenylalanine. L-Phenylalanine + 2-Oxoglutarate <=> Phenylpyruvate + L-Glutamate (R00694, EC 2.6.1.1, 2.6.1.57, 2.6.1.9). Catalysed by aspartate aminotransferase: DA718_09560; aspartate aminotransferase: DA718_18475; histidinol-phosphate aminotransferase: DA718_09890; aromatic-amino-acid transaminase: DA718_27465.

## Cysteine biosynthesis, serine => cysteine (module M00021, complete in this genome)
(1) L-Serine <=> O-Acetyl-L-serine. L-Serine + Acetyl-CoA <=> O-Acetyl-L-serine + CoA (R00586, EC 2.3.1.30). Catalysed by serine O-acetyltransferase: DA718_00930.
(2) O-Acetyl-L-serine + Hydrogen sulfide <=> L-Cysteine. O-Acetyl-L-serine + Hydrogen sulfide <=> L-Cysteine + Acetate (R00897, EC 2.5.1.47). Catalysed by cysteine synthase: DA718_22075.

## C10-C20 isoprenoid biosynthesis, bacteria (module M00364, complete in this genome)
(1) Dimethylallyl diphosphate + Isopentenyl diphosphate <=> Geranyl diphosphate. Dimethylallyl diphosphate + Isopentenyl diphosphate <=> Diphosphate + Geranyl diphosphate (R01658, EC 2.5.1.1). Catalysed by farnesyl diphosphate synthase: ispA (DA718_22265).
(2) Geranyl diphosphate + Isopentenyl diphosphate <=> trans,trans-Farnesyl diphosphate. Geranyl diphosphate + Isopentenyl diphosphate <=> Diphosphate + trans,trans-Farnesyl diphosphate (R02003, EC 2.5.1.10). Catalysed by farnesyl diphosphate synthase: ispA.
(3) trans,trans-Farnesyl diphosphate + Isopentenyl diphosphate <=> Geranylgeranyl diphosphate. Reaction R02061. No gene is listed for this step.

## Lysine biosynthesis, DAP aminotransferase pathway, aspartate => lysine (module M00527, partly present)
(1) L-Aspartate <=> 4-Phospho-L-aspartate. Reaction R00480 (lysC, thrA, DA718_28810), as in step 1 of module M00018.
(2) 4-Phospho-L-aspartate <=> L-Aspartate 4-semialdehyde. Reaction R02291 (asd), as in step 2 of module M00018.
(3) L-Aspartate 4-semialdehyde <=> (2S,4S)-4-Hydroxy-2,3,4,5-tetrahydrodipicolinate. L-Aspartate 4-semialdehyde + Pyruvate <=> (2S,4S)-4-Hydroxy-2,3,4,5-tetrahydrodipicolinate + H2O (R10147, EC 4.3.3.7). Catalysed by 4-hydroxy-tetrahydrodipicolinate synthase: DA718_07660, DA718_09565, DA718_09605, DA718_13820, DA718_15605, DA718_23960.
(4) (2S,4S)-4-Hydroxy-2,3,4,5-tetrahydrodipicolinate <=> 2,3,4,5-Tetrahydrodipicolinate. 2,3,4,5-Tetrahydrodipicolinate + NAD+ + H2O <=> (2S,4S)-4-Hydroxy-2,3,4,5-tetrahydrodipicolinate + NADH + H+ (R04198, EC 1.17.1.8). Catalysed by 4-hydroxy-tetrahydrodipicolinate reductase: DA718_24120. Alternatively: 2,3,4,5-Tetrahydrodipicolinate + NADP+ + H2O <=> (2S,4S)-4-Hydroxy-2,3,4,5-tetrahydrodipicolinate + NADPH + H+ (R04199, EC 1.17.1.8). Catalysed by 4-hydroxy-tetrahydrodipicolinate reductase: DA718_24120.
(5) 2,3,4,5-Tetrahydrodipicolinate <=> LL-2,6-Diaminoheptanedioate. Reaction R07613. No gene is listed for this step.
(6) LL-2,6-Diaminoheptanedioate <=> meso-2,6-Diaminoheptanedioate (R02735, EC 5.1.1.7). Catalysed by diaminopimelate epimerase: DA718_28305.
(7) meso-2,6-Diaminoheptanedioate <=> L-Lysine. meso-2,6-Diaminoheptanedioate <=> L-Lysine + CO2 (R00451, EC 4.1.1.20). Catalysed by diaminopimelate decarboxylase: DA718_05210.

## Ornithine-ammonia cycle (module M00978, partly present)
(1) Ammonia <=> L-Glutamine. ATP + L-Glutamate + Ammonia <=> ADP + Orthophosphate + L-Glutamine (R00253, EC 6.3.1.2). Catalysed by glutamine synthetase: DA718_29205.
(2) L-Glutamine <=> Carbamoyl phosphate. 2 ATP + L-Glutamine + HCO3- + H2O <=> 2 ADP + Orthophosphate + L-Glutamate + Carbamoyl phosphate (R00575, EC 6.3.5.5). Catalysed by carbamoyl-phosphate synthase large subunit: carB (DA718_24110); carbamoyl-phosphate synthase small subunit: carA (DA718_24115).
(3) Carbamoyl phosphate <=> L-Citrulline. Carbamoyl phosphate + L-Ornithine <=> Orthophosphate + L-Citrulline (R01398, EC 2.1.3.3). Catalysed by ornithine carbamoyltransferase: argF (DA718_25765).
(4) L-Citrulline <=> N-(L-Arginino)succinate. ATP + L-Citrulline + L-Aspartate <=> AMP + Diphosphate + N-(L-Arginino)succinate (R01954, EC 6.3.4.5). Catalysed by argininosuccinate synthase: argG (DA718_03230).
(5) N-(L-Arginino)succinate <=> L-Arginine. N-(L-Arginino)succinate <=> Fumarate + L-Arginine (R01086, EC 4.3.2.1). Catalysed by argininosuccinate lyase: DA718_28690.
(6) L-Arginine <=> CO2 + Ammonia. Reaction R13308. No gene is listed for this step.

## Trehalose biosynthesis, D-glucose-1P => trehalose (module M00565, partly present)
(1) D-Glucose 1-phosphate <=> ADP-glucose. ATP + D-Glucose 1-phosphate <=> Diphosphate + ADP-glucose (R00948, EC 2.7.7.27). Catalysed by glucose-1-phosphate adenylyltransferase: glgC (DA718_02085).
(2) ADP-glucose <=> Amylose. ADP-glucose + Amylose <=> ADP + Amylose (R02421, EC 2.4.1.21). Catalysed by starch synthase: glgA (DA718_02090).
(3) Amylose <=> Starch (R02110, EC 2.4.1.18). Catalysed by 1,4-alpha-glucan branching enzyme: glgB (DA718_02075).
(4) Starch <=> Maltodextrin. Reaction R11261. No gene is listed for this step.
(5) Maltodextrin <=> 1-alpha-D-[(1->4)-alpha-D-Glucosyl](n-1)-alpha-D-glucopyranoside. Reaction R01824. No gene is listed for this step.
(6) 1-alpha-D-[(1->4)-alpha-D-Glucosyl](n-1)-alpha-D-glucopyranoside <=> alpha,alpha-Trehalose. Reaction R11256. No gene is listed for this step.

## dTDP-L-Rha biosynthesis, Glc-1P => dTDP-L-Rha (module M00793, partly present)
(1) D-Glucose 1-phosphate <=> dTDP-glucose. dTTP + D-Glucose 1-phosphate <=> Diphosphate + dTDP-glucose (R02328, EC 2.7.7.24). Catalysed by glucose-1-phosphate thymidylyltransferase: rfbA (DA718_28405).
(2) dTDP-glucose <=> dTDP-4-oxo-6-deoxy-D-glucose. dTDP-glucose <=> dTDP-4-oxo-6-deoxy-D-glucose + H2O (R06513, EC 4.2.1.46). Catalysed by dTDP-glucose 4,6-dehydratase: rffG (DA718_28410).
(3) dTDP-4-oxo-6-deoxy-D-glucose <=> dTDP-4-dehydro-beta-L-rhamnose. Reaction R06514. No gene is listed for this step.
(4) dTDP-4-dehydro-beta-L-rhamnose <=> dTDP-L-rhamnose. Reaction R02777. No gene is listed for this step.

## Further reactions
  3-Oxo-OPC8-CoA <=> OPC6-CoA. OPC6-CoA + Acetyl-CoA <=> CoA + 3-Oxo-OPC8-CoA (R07891, EC 2.3.1.16). Catalysed by acetyl-CoA acyltransferase: fadI (DA718_08130), fadA (DA718_28000).
  3-Oxo-OPC6-CoA <=> OPC4-CoA. OPC4-CoA + Acetyl-CoA <=> CoA + 3-Oxo-OPC6-CoA (R07895, EC 2.3.1.16). Catalysed by acetyl-CoA acyltransferase: fadI, fadA.
  3-Oxo-OPC4-CoA <=> (+)-7-Isojasmonic acid CoA. (+)-7-Isojasmonic acid CoA + Acetyl-CoA <=> CoA + 3-Oxo-OPC4-CoA (R07899, EC 2.3.1.16). Catalysed by acetyl-CoA acyltransferase: fadI, fadA.
  Acetyl-CoA <=> Acetoacetyl-CoA. 2 Acetyl-CoA <=> CoA + Acetoacetyl-CoA (R00238, EC 2.3.1.16, 2.3.1.9). Catalysed by acetyl-CoA C-acetyltransferase: DA718_05120; acetyl-CoA acyltransferase: fadI, fadA.
  trans-Anhydromevalonate 5-phosphate <=> Isopentenyl phosphate. trans-Anhydromevalonate 5-phosphate <=> Isopentenyl phosphate + CO2 (R12895, EC 4.1.1.126). Catalysed by flavin prenyltransferase: DA718_04910, DA718_05985, DA718_08285.
  2-Phosphoglycolate <=> Glycolate. 2-Phosphoglycolate + H2O <=> Glycolate + Orthophosphate (R01334, EC 3.1.3.18). Catalysed by phosphoglycolate phosphatase: DA718_02275.
  Hydrogen peroxide <=> Oxygen. 2 Hydrogen peroxide <=> Oxygen + 2 H2O (R00009, EC 1.11.1.6). Catalysed by catalase: DA718_08625.
  Glyoxylate + L-Glutamate <=> 2-Oxoglutarate + Glycine. Glycine + 2-Oxoglutarate <=> Glyoxylate + L-Glutamate (R00372, EC 2.6.1.-). Catalysed by 2-aminoadipate transaminase: DA718_04285, DA718_18080.
  Glycine <=> L-Serine. 5,10-Methylenetetrahydrofolate + Glycine + H2O <=> Tetrahydrofolate + L-Serine (R00945, EC 2.1.2.1). Catalysed by glycine hydroxymethyltransferase: DA718_07345.
  Hydroxypyruvate <=> D-Glycerate. D-Glycerate + NAD+ <=> Hydroxypyruvate + NADH + H+ (R01388, EC 1.1.1.81). Catalysed by glyoxylate/hydroxypyruvate/2-ketogluconate reductase: ghrB (DA718_01180); glyoxylate/hydroxypyruvate reductase: DA718_06750, ghrA (DA718_17460).
  Hydroxypyruvate <=> D-Glycerate. D-Glycerate + NADP+ <=> Hydroxypyruvate + NADPH + H+ (R01392, EC 1.1.1.79, 1.1.1.81). Catalysed by glyoxylate/hydroxypyruvate/2-ketogluconate reductase: ghrB; glyoxylate/hydroxypyruvate reductase: DA718_06750, ghrA.
  Glycine <=> Ammonia. Glycine + Tetrahydrofolate + NAD+ <=> 5,10-Methylenetetrahydrofolate + Ammonia + CO2 + NADH + H+ (R01221, EC 1.4.1.27). Catalysed by glycine cleavage system P protein (glycine dehydrogenase): gcvP (DA718_04665); dihydrolipoyl dehydrogenase: lpdA (DA718_23645); glycine cleavage system T protein (aminomethyltransferase): gcvT (DA718_04655); glycine cleavage system H protein: gcvH (DA718_04660).
  3,4-Dihydroxy-L-phenylalanine <=> 4,5-seco-Dopa. 3,4-Dihydroxy-L-phenylalanine + Oxygen <=> 4,5-seco-Dopa (R08836, EC 1.13.11.-). Catalysed by 4,5-DOPA dioxygenase extradiol: ygiD (DA718_04080).
  D-Fructose 6-phosphate <=> D-Mannose 6-phosphate. D-Mannose 6-phosphate <=> D-Fructose 6-phosphate (R00772, EC 5.3.1.8). Catalysed by mannose-6-phosphate isomerase: DA718_10165, DA718_13160.
  D-Mannose 6-phosphate <=> D-Mannose 1-phosphate (R01818, EC 5.4.2.8). Catalysed by phosphomannomutase: DA718_09805, DA718_09830.
  D-Mannose 1-phosphate <=> GDP-mannose. GTP + D-Mannose 1-phosphate <=> Diphosphate + GDP-mannose (R00885, EC 2.7.7.13). Catalysed by mannose-1-phosphate guanylyltransferase: DA718_09800, DA718_09825.
  Anthraniloyl-CoA <=> 2-Methylquinolin-4-ol. Anthraniloyl-CoA + 2 Malonyl-CoA <=> 2-Methylquinolin-4-ol + 3 CO2 + 3 CoA (R12049, EC 2.3.1.-). Catalysed by acyl carrier protein: DA718_01825, DA718_01830, DA718_06100, DA718_17215.
  Indoleglycerol phosphate <=> Indole. Indoleglycerol phosphate <=> Indole + D-Glyceraldehyde 3-phosphate (R02340, EC 4.2.1.20). Catalysed by tryptophan synthase alpha chain: DA718_16335; tryptophan synthase beta chain: trpB.
  L-Methionine <=> S-Adenosyl-L-methionine. Orthophosphate + Diphosphate + S-Adenosyl-L-methionine <=> ATP + L-Methionine + H2O (R00177, EC 2.5.1.6). Catalysed by S-adenosylmethionine synthetase: metK (DA718_04475).
  Prephenate <=> L-Arogenate. Oxaloacetate + L-Arogenate <=> L-Aspartate + Prephenate (R01731, EC 2.6.1.57). Catalysed by aromatic-amino-acid transaminase: DA718_27465.
  L-Arogenate <=> L-Phenylalanine. L-Arogenate <=> L-Phenylalanine + H2O + CO2 (R00691, EC 4.2.1.51, 4.2.1.91). Catalysed by cyclohexadienyl dehydratase: DA718_06690; chorismate mutase / prephenate dehydratase: pheA.
  3-Dehydroshikimate <=> 3,4-Dihydroxybenzoate. 3-Dehydroshikimate <=> 3,4-Dihydroxybenzoate + H2O (R01627, EC 4.2.1.118). Catalysed by 3-dehydroshikimate dehydratase: DA718_12045.
  L-Lysine <=> Cadaverine. L-Lysine <=> Cadaverine + CO2 (R00462, EC 4.1.1.18). Catalysed by lysine decarboxylase: DA718_21060, DA718_23200.
  L-Glutamate + L-Cysteine => gamma-L-Glutamyl-L-cysteine. ATP + L-Glutamate + L-Cysteine <=> ADP + Orthophosphate + gamma-L-Glutamyl-L-cysteine (R00894, EC 6.3.2.2). Catalysed by glutamate---cysteine ligase: gshA (DA718_06545).
  trans,trans-Farnesyl diphosphate <=> di-trans,poly-cis-Undecaprenyl diphosphate. trans,trans-Farnesyl diphosphate + 8 Isopentenyl diphosphate <=> di-trans,poly-cis-Undecaprenyl diphosphate + 8 Diphosphate (R06447, EC 2.5.1.31). Catalysed by undecaprenyl diphosphate synthase: DA718_23265.
  trans,trans-Farnesyl diphosphate <=> all-trans-Octaprenyl diphosphate. trans,trans-Farnesyl diphosphate + 5 Isopentenyl diphosphate <=> all-trans-Octaprenyl diphosphate + 5 Diphosphate (R09248, EC 2.5.1.90). Catalysed by octaprenyl-diphosphate synthase: DA718_03155.
  Acyl-carrier protein + Malonyl-CoA <=> Malonyl-[acyl-carrier protein]. Malonyl-CoA + Acyl-carrier protein <=> CoA + Malonyl-[acyl-carrier protein] (R01626, EC 2.3.1.39). Catalysed by [acyl-carrier-protein] S-malonyltransferase: fabD (DA718_17225).
  Acetyl-CoA <=> Malonyl-CoA. ATP + Acetyl-CoA + HCO3- <=> ADP + Orthophosphate + Malonyl-CoA (R00742, EC 6.4.1.2). Catalysed by acetyl-CoA carboxylase, biotin carboxylase subunit: accC (DA718_02810); acetyl-CoA carboxylase carboxyl transferase subunit alpha: accA (DA718_23210); acetyl-CoA carboxylase carboxyl transferase subunit beta: accD (DA718_08245); acetyl-CoA carboxylase biotin carboxyl carrier protein: accB (DA718_02815).
  Acetate <=> Acetyl-CoA. ATP + Acetate + CoA <=> AMP + Diphosphate + Acetyl-CoA (R00235, EC 6.2.1.1). Catalysed by acetyl-CoA synthetase: acs (DA718_27265).
  Propanoyl-CoA + Acetyl-CoA <=> 2-Methylacetoacetyl-CoA. Propanoyl-CoA + Acetyl-CoA <=> CoA + 2-Methylacetoacetyl-CoA (R00927, EC 2.3.1.16). Catalysed by acetyl-CoA acyltransferase: fadI, fadA.
  cis-beta-D-Glucosyl-2-hydroxycinnamate <=> cis-2-Hydroxycinnamate. cis-beta-D-Glucosyl-2-hydroxycinnamate + H2O <=> cis-2-Hydroxycinnamate + D-Glucose (R04998, EC 3.2.1.21). Catalysed by beta-glucosidase: bglX (DA718_09205), DA718_11430, DA718_16275; beta-glucosidase: DA718_29860.
  Acetaldehyde <=> Acetate. Acetaldehyde + NADP+ + H2O <=> Acetate + NADPH + H+ (R00711, EC 1.2.1.-). Catalysed by aldehyde dehydrogenase: DA718_06680.
  Malonyl-CoA <=> Dodecanoyl-[acyl-carrier protein]. Malonyl-CoA + Acetyl-CoA <=> Dodecanoyl-[acyl-carrier protein] (R11671). Catalysed by 3-oxoacyl-[acyl-carrier protein] reductase: fabG (DA718_01770), DA718_06105, DA718_09610, DA718_10390, DA718_14710, fabG (DA718_17220), DA718_25255; enoyl-[acyl-carrier protein] reductase I: fabI (DA718_16165); [acyl-carrier-protein] S-malonyltransferase: fabD.
  4-Hydroxybenzoyl-CoA <=> 4-Hydroxybenzoate. 4-Hydroxybenzoyl-CoA + H2O <=> 4-Hydroxybenzoate + CoA (R01301, EC 3.1.2.23). Catalysed by 4-hydroxybenzoyl-CoA thioesterase: DA718_25975.
  L-Aspartate <=> Oxaloacetate. L-Aspartate + 2-Oxoglutarate <=> Oxaloacetate + L-Glutamate (R00355, EC 2.6.1.1). Catalysed by aspartate aminotransferase: DA718_09560; aspartate aminotransferase: DA718_18475.
  Oxaloacetate <=> Phosphoenolpyruvate. ATP + Oxaloacetate <=> ADP + Phosphoenolpyruvate + CO2 (R00341, EC 4.1.1.49). Catalysed by phosphoenolpyruvate carboxykinase (ATP): pckA (DA718_02180), pckA (DA718_11485).
  Phosphoenolpyruvate + Glycerone <=> Pyruvate + Glycerone phosphate (R01012, EC 2.7.1.121). Catalysed by phosphoenolpyruvate---glycerone phosphotransferase subunit DhaK: dhaK (DA718_03830).
  Pyruvate <=> Phosphoenolpyruvate. ATP + Pyruvate + H2O <=> AMP + Phosphoenolpyruvate + Orthophosphate (R00199, EC 2.7.9.2). Catalysed by pyruvate, water dikinase: DA718_11940.
  Pyruvate <=> Phosphoenolpyruvate. ATP + Pyruvate <=> ADP + Phosphoenolpyruvate (R00200, EC 2.7.1.40). Catalysed by pyruvate kinase: pyk (DA718_11005), pykF (DA718_12030).
  Pyruvate <=> Acetyl-CoA. Pyruvate + CoA + NAD+ <=> Acetyl-CoA + CO2 + NADH + H+ (R00209, EC 1.2.1.104). Catalysed by pyruvate dehydrogenase E1 component: aceE (DA718_23655); dihydrolipoyl dehydrogenase: lpdA; pyruvate dehydrogenase E2 component (dihydrolipoyllysine-residue acetyltransferase): DA718_23650.
  Pyruvate <=> Acetyl-CoA. 2 Reduced ferredoxin + Acetyl-CoA + CO2 + 2 H+ <=> 2 Oxidized ferredoxin + Pyruvate + CoA (R01196, EC 1.2.7.1, 1.2.7.11). Catalysed by 2-oxoglutarate/2-oxoacid ferredoxin oxidoreductase subunit alpha: DA718_25315; 2-oxoglutarate/2-oxoacid ferredoxin oxidoreductase subunit beta: DA718_25320; pyruvate-ferredoxin/flavodoxin oxidoreductase: nifJ (DA718_15860).
  4-Coumarate <=> 4-Hydroxystyrene. 4-Coumarate <=> 4-Hydroxystyrene + CO2 (R02952, EC 4.1.1.102). Catalysed by flavin prenyltransferase: DA718_04910, DA718_05985, DA718_08285.
  Sinapyl alcohol <=> Syringyl lignin (R03919, EC 1.11.1.21). Catalysed by catalase-peroxidase: katG (DA718_14210).
  Dopamine <=> 3,4-Dihydroxyphenylacetaldehyde. Dopamine + H2O + Oxygen <=> 3,4-Dihydroxyphenylacetaldehyde + Ammonia + Hydrogen peroxide (R04300, EC 1.4.3.21). Catalysed by primary-amine oxidase: DA718_15585.
  L-Tyrosine <=> 3-(4-Hydroxyphenyl)pyruvate. L-Tyrosine + 2-Oxoglutarate <=> 3-(4-Hydroxyphenyl)pyruvate + L-Glutamate (R00734, EC 2.6.1.1, 2.6.1.57, 2.6.1.9). Catalysed by aspartate aminotransferase: DA718_09560; aspartate aminotransferase: DA718_18475; histidinol-phosphate aminotransferase: DA718_09890; aromatic-amino-acid transaminase: DA718_27465.
  Coniferyl alcohol <=> Guaiacyl lignin (R02596, EC 1.11.1.21). Catalysed by catalase-peroxidase: katG.
  4-Coumaryl alcohol <=> p-Hydroxyphenyl lignin (R04007, EC 1.11.1.21). Catalysed by catalase-peroxidase: katG.
  Dimethylallyl diphosphate <=> tRNA containing 6-isopentenyladenosine. Dimethylallyl diphosphate + tRNA adenine <=> Diphosphate + tRNA containing 6-isopentenyladenosine (R01122, EC 2.5.1.75). Catalysed by tRNA dimethylallyltransferase: miaA (DA718_26390).
  Dimethylallyl diphosphate <=> 1-Hydroxy-2-methyl-2-butenyl 4-diphosphate. Dimethylallyl diphosphate + 2 Oxidized ferredoxin + H2O <=> 1-Hydroxy-2-methyl-2-butenyl 4-diphosphate + 2 Reduced ferredoxin + 2 H+ (R08210, EC 1.17.7.4). Catalysed by 4-hydroxy-3-methylbut-2-en-1-yl diphosphate reductase: DA718_24240.
  Menaquinone <=> Menaquinol. Menaquinone + H+ + NADH <=> Menaquinol + NAD+ (R02964, EC 1.6.5.2). Catalysed by NAD(P)H dehydrogenase (quinone): DA718_24965, DA718_27090; NAD(P)H dehydrogenase (quinone): wrbA (DA718_17595); NAD(P)H dehydrogenase (quinone): DA718_26165.
  Isochorismate <=> (2S,3S)-2,3-Dihydro-2,3-dihydroxybenzoate. Isochorismate + H2O <=> (2S,3S)-2,3-Dihydro-2,3-dihydroxybenzoate + Pyruvate (R03037, EC 3.3.2.1). Catalysed by bifunctional isochorismate lyase / aryl carrier protein: DA718_20450.
  (2S,3S)-2,3-Dihydro-2,3-dihydroxybenzoate <=> 2,3-Dihydroxybenzoate. (2S,3S)-2,3-Dihydro-2,3-dihydroxybenzoate + NAD+ <=> 2,3-Dihydroxybenzoate + NADH + H+ (R01505, EC 1.3.1.28). Catalysed by 2,3-dihydro-2,3-dihydroxybenzoate dehydrogenase: dhbA (DA718_20445).
  2,3-Dihydroxybenzoate <=> Enterochelin. 6 ATP + 3 2,3-Dihydroxybenzoate + 3 L-Serine <=> Enterochelin + 6 AMP + 6 Diphosphate (R07644, EC 6.3.2.14). Catalysed by bifunctional isochorismate lyase / aryl carrier protein: DA718_20450; enterobactin synthetase component D / holo-[acyl-carrier protein] synthase: entD (DA718_20515); 2,3-dihydroxybenzoate---[aryl-carrier protein] ligase: DA718_20455; L-serine---[L-seryl-carrier protein] ligase: entF (DA718_20495).
  Phylloquinol <=> Phylloquinone. Phylloquinone + NADH + H+ <=> Phylloquinol + NAD+ (R03816, EC 1.6.5.2). Catalysed by NAD(P)H dehydrogenase (quinone): DA718_24965, DA718_27090; NAD(P)H dehydrogenase (quinone): wrbA; NAD(P)H dehydrogenase (quinone): DA718_26165.
  Diacetyl <=> (S)-Acetoin. Diacetyl + NADH + H+ <=> (S)-Acetoin + NAD+ (R09078, EC 1.1.1.304). Catalysed by meso-butanediol dehydrogenase / (S,S)-butanediol dehydrogenase / diacetyl reductase: DA718_04950, DA718_20560.
  L-Valine <=> 3-Methyl-2-oxobutanoic acid. L-Valine + Pyruvate <=> 3-Methyl-2-oxobutanoic acid + L-Alanine (R01215, EC 2.6.1.66). Catalysed by valine--pyruvate aminotransferase: DA718_01085; alanine-synthesizing transaminase: DA718_08430.
  2-Oxoglutarate <=> Succinyl-CoA. 2 Reduced ferredoxin + Succinyl-CoA + CO2 + 2 H+ <=> 2 Oxidized ferredoxin + 2-Oxoglutarate + CoA (R01197, EC 1.2.7.11, 1.2.7.3). Catalysed by 2-oxoglutarate/2-oxoacid ferredoxin oxidoreductase subunit alpha: DA718_25315; 2-oxoglutarate/2-oxoacid ferredoxin oxidoreductase subunit beta: DA718_25320; 2-oxoglutarate ferredoxin oxidoreductase subunit delta: DA718_25295; 2-oxoglutarate ferredoxin oxidoreductase subunit gamma: DA718_25300.
  2-Oxoglutarate <=> Succinyl-CoA. 2-Oxoglutarate + CoA + NAD+ <=> Succinyl-CoA + CO2 + NADH + H+ (R08549, EC 1.2.1.105). Catalysed by 2-oxoglutarate dehydrogenase E1 component: sucA (DA718_19720); dihydrolipoyl dehydrogenase: lpdA; 2-oxoglutarate dehydrogenase E2 component (dihydrolipoamide succinyltransferase): odhB (DA718_19715).
  L-Glutamate <=> 2-Oxoglutarate. 2 L-Glutamate + NADP+ <=> L-Glutamine + 2-Oxoglutarate + NADPH + H+ (R00114, EC 1.4.1.13). Catalysed by glutamate synthase (NADPH) large chain: gltB (DA718_03030); glutamate synthase (NADPH) small chain: DA718_03025.
  L-Glutamate <=> L-Glutamyl 5-phosphate. ATP + L-Glutamate <=> ADP + L-Glutamyl 5-phosphate (R00239, EC 2.7.2.11). Catalysed by glutamate 5-kinase: DA718_22820.
  L-Glutamate <=> N-Acetyl-L-glutamate. Acetyl-CoA + L-Glutamate <=> CoA + N-Acetyl-L-glutamate (R00259, EC 2.3.1.1). Catalysed by amino-acid N-acetyltransferase: DA718_05360.
  N-Acetyl-L-glutamate <=> N-Acetyl-L-glutamate 5-phosphate. ATP + N-Acetyl-L-glutamate <=> ADP + N-Acetyl-L-glutamate 5-phosphate (R02649, EC 2.7.2.8). Catalysed by acetylglutamate kinase: argB (DA718_28700).
  L-Glutamate + L-Aspartate 4-semialdehyde <=> 2-Oxoglutarate + L-2,4-Diaminobutanoate (R06977, EC 2.6.1.76). Catalysed by diaminobutyrate-2-oxoglutarate transaminase: DA718_14270.
  Links L-2,4-Diaminobutanoate and 1,3-Diaminopropane. L-2,4-Diaminobutanoate <=> 1,3-Diaminopropane + CO2 (R07650, EC 4.1.1.86). Catalysed by L-2,4-diaminobutyrate decarboxylase: DA718_14265.
  Uroporphyrinogen I <=> Coproporphyrinogen I. Uroporphyrinogen I <=> Coproporphyrinogen I + 4 CO2 (R04972, EC 4.1.1.37). Catalysed by uroporphyrinogen decarboxylase: DA718_27805.
  Heme <=> Heme O. Heme + H2O + trans,trans-Farnesyl diphosphate <=> Heme O + Diphosphate (R07411, EC 2.5.1.141). Catalysed by heme o synthase: cyoE (DA718_22180).
  3-Phospho-D-glycerate <=> 3-Phospho-D-glyceroyl phosphate. ATP + 3-Phospho-D-glycerate <=> ADP + 3-Phospho-D-glyceroyl phosphate (R01512, EC 2.7.2.3). Catalysed by phosphoglycerate kinase: DA718_04555.
  3-Phospho-D-glycerate <=> 3-Phosphonooxypyruvate. 3-Phospho-D-glycerate + NAD+ <=> 3-Phosphonooxypyruvate + NADH + H+ (R01513, EC 1.1.1.95). Catalysed by D-3-phosphoglycerate dehydrogenase / 2-oxoglutarate reductase: DA718_04615, DA718_14715, DA718_20260, DA718_28525.
  L-Serine <=> Pyruvate. L-Serine <=> Pyruvate + Ammonia (R00220, EC 4.3.1.17, 4.3.1.19). Catalysed by L-serine dehydratase: DA718_05310, DA718_05700, sdaA (DA718_11240); threonine dehydratase: ilvA (DA718_28570).
  L-Serine <=> O-Phospho-L-serine. O-Phospho-L-serine + H2O <=> L-Serine + Orthophosphate (R00582, EC 3.1.3.3). Catalysed by phosphoserine phosphatase: DA718_24460.
  O-Phospho-L-serine <=> 3-Phosphonooxypyruvate. O-Phospho-L-serine + 2-Oxoglutarate <=> 3-Phosphonooxypyruvate + L-Glutamate (R04173, EC 2.6.1.52). Catalysed by phosphoserine aminotransferase: serC (DA718_18580).
  L-Serine <=> L-Cysteine. L-Serine + Hydrogen sulfide <=> L-Cysteine + H2O (R00891, EC 4.2.1.22). Catalysed by cystathionine beta-synthase: DA718_04320.
  L-Serine <=> L-Cystathionine. L-Serine + L-Homocysteine <=> L-Cystathionine + H2O (R01290, EC 4.2.1.22). Catalysed by cystathionine beta-synthase: DA718_04320.
  L-Cystathionine <=> L-Cysteine. L-Cystathionine + H2O <=> L-Cysteine + Ammonia + 2-Oxobutanoate (R01001, EC 4.4.1.1). Catalysed by cystathionine gamma-lyase: DA718_04315, DA718_12445.
  L-Cystathionine <=> L-Homocysteine. L-Cystathionine + H2O <=> L-Homocysteine + Ammonia + Pyruvate (R01286, EC 4.4.1.13). Catalysed by cysteine-S-conjugate beta-lyase: metC (DA718_04240), metC (DA718_18075), metC (DA718_24845); cysteine-S-conjugate beta-lyase: DA718_13150.
  L-Homocysteine <=> L-Methionine. 5-Methyltetrahydrofolate + L-Homocysteine <=> Tetrahydrofolate + L-Methionine (R00946, EC 2.1.1.13). Catalysed by 5-methyltetrahydrofolate--homocysteine methyltransferase: metH (DA718_27700).
  2-(2'-Methylthio)ethylmalic acid <=> 3-(2'-Methylthio)ethylmalic acid (R08620, EC 4.2.1.170). Catalysed by 3-isopropylmalate/(R)-2-methylmalate dehydratase large subunit: leuC.
  2-Oxo-5-methylthiopentanoic acid <=> Homomethionine. 2-Oxo-5-methylthiopentanoic acid + L-Amino acid <=> Homomethionine + 2-Oxo acid (R08622, EC 2.6.1.-). Catalysed by branched-chain amino acid aminotransferase: DA718_28580.
  L-Homocysteine <=> L-Methionine. 5-Methyltetrahydropteroyltri-L-glutamate + L-Homocysteine <=> Tetrahydropteroyltri-L-glutamate + L-Methionine (R04405, EC 2.1.1.14). Catalysed by 5-methyltetrahydropteroyltriglutamate--homocysteine methyltransferase: DA718_15415, metE (DA718_28220).
  L-Homocysteine <=> L-Methionine. S-Methyl-L-methionine + L-Homocysteine <=> 2 L-Methionine (R11063, EC 2.1.1.10). Catalysed by homocysteine S-methyltransferase: DA718_22620.
  D-Glycerate <=> 2-Phospho-D-glycerate. D-Glycerate + ATP <=> 2-Phospho-D-glycerate + ADP (R08572, EC 2.7.1.165). Catalysed by glycerate 2-kinase: garK (DA718_03535), DA718_05765, glxK (DA718_21260).
  2-Phospho-D-glycerate <=> Phosphoenolpyruvate. 2-Phospho-D-glycerate <=> Phosphoenolpyruvate + H2O (R00658, EC 4.2.1.11). Catalysed by enolase 1/2/3: DA718_05795, DA718_26865.
  2-Phospho-D-glycerate <=> 3-Phospho-D-glycerate (R01518, EC 5.4.2.11, 5.4.2.12). Catalysed by 2,3-bisphosphoglycerate-dependent phosphoglycerate mutase: DA718_19490; 2,3-bisphosphoglycerate-independent phosphoglycerate mutase: DA718_00905; 2,3-bisphosphoglycerate-dependent phosphoglycerate mutase: gpmB (DA718_24425).
  Ammonia <=> Carbamoyl phosphate. ATP + Ammonia + HCO3- <=> ADP + Carbamoyl phosphate + H2O (R00150, EC 2.7.2.2). Catalysed by carbamate kinase: DA718_01295, arcC (DA718_04860), DA718_21040, DA718_21215.
  Ammonia <=> L-Glutamine. L-Glutamine + H2O <=> L-Glutamate + Ammonia (R00256, EC 3.5.1.2, 6.3.5.5). Catalysed by glutaminase: DA718_15095, DA718_19640; carbamoyl-phosphate synthase large subunit: carB; carbamoyl-phosphate synthase small subunit: carA.
  L-Proline <=> (S)-1-Pyrroline-5-carboxylate. L-Proline + NAD+ <=> (S)-1-Pyrroline-5-carboxylate + NADH + H+ (R01248, EC 1.5.1.2). Catalysed by pyrroline-5-carboxylate reductase: DA718_14915, DA718_22480.
  L-Proline <=> (S)-1-Pyrroline-5-carboxylate. L-Proline + NADP+ <=> (S)-1-Pyrroline-5-carboxylate + NADPH + H+ (R01251, EC 1.5.1.2). Catalysed by pyrroline-5-carboxylate reductase: DA718_14915, DA718_22480.
  L-Proline <=> (S)-1-Pyrroline-5-carboxylate. L-Proline + Quinone <=> (S)-1-Pyrroline-5-carboxylate + Hydroquinone (R01253, EC 1.5.5.2). Catalysed by RHH-type transcriptional regulator, proline utilization regulon repressor / proline dehydrogenase / delta 1-pyrroline-5-carboxylate dehydrogenase: putA (DA718_17540).
  ATP + Glycerol <=> ADP + sn-Glycerol 3-phosphate (R00847, EC 2.7.1.30). Catalysed by glycerol kinase: glpK (DA718_00610), glpK (DA718_20535).
  Links Glycerol and Glycerone. Glycerol + NAD+ <=> Glycerone + NADH + H+ (R01034, EC 1.1.1.6). Catalysed by glycerol dehydrogenase: DA718_02120, DA718_03840, DA718_28735.
  ATP + Glycerone <=> ADP + Glycerone phosphate (R01011, EC 2.7.1.29). Catalysed by glycerone kinase: dhaK (DA718_03815).
  Phosphatidate <=> CDP-diacylglycerol. CDP-diacylglycerol + H2O <=> CMP + Phosphatidate (R01797, EC 3.6.1.26). Catalysed by CDP-diacylglycerol pyrophosphatase: DA718_00630.
  CDP-diacylglycerol <=> Phosphatidylserine. CDP-diacylglycerol + L-Serine <=> CMP + Phosphatidylserine (R01800, EC 2.7.8.8). Catalysed by CDP-diacylglycerol---serine O-phosphatidyltransferase: DA718_07150.
  Phosphatidylserine <=> Phosphatidylethanolamine. Phosphatidylserine <=> Phosphatidylethanolamine + CO2 (R02055, EC 4.1.1.65). Catalysed by phosphatidylserine decarboxylase: psd (DA718_18055), psd (DA718_26450).
  Phosphatidate <=> CDP-diacylglycerol. CTP + Phosphatidate <=> Diphosphate + CDP-diacylglycerol (R01799, EC 2.7.7.41). Catalysed by phosphatidate cytidylyltransferase: DA718_15505, cdsA (DA718_23260).
  Phosphatidate <=> 1-Acyl-sn-glycerol 3-phosphate. Phosphatidate + CoA <=> 1-Acyl-sn-glycerol 3-phosphate + Acyl-CoA (R02241, EC 2.3.1.51). Catalysed by 1-acyl-sn-glycerol-3-phosphate acyltransferase: DA718_04160.
  1,2-Diacyl-sn-glycerol <=> Phosphatidate. ATP + 1,2-Diacyl-sn-glycerol <=> ADP + Phosphatidate (R02240, EC 2.7.1.107). Catalysed by diacylglycerol kinase (ATP): DA718_27520.
  ADP <=> ATP. ATP + NDP <=> ADP + Nucleoside triphosphate (R00331, EC 2.7.4.6). Catalysed by nucleoside-diphosphate kinase: DA718_07500.
  L-Glutamate 5-semialdehyde <=> L-Glutamyl 5-phosphate. L-Glutamate 5-semialdehyde + Orthophosphate + NADP+ <=> L-Glutamyl 5-phosphate + NADPH + H+ (R03313, EC 1.2.1.41). Catalysed by glutamate-5-semialdehyde dehydrogenase: proA (DA718_22825).
  N-Acetyl-L-glutamate 5-semialdehyde <=> N-Acetyl-L-glutamate 5-phosphate. N-Acetyl-L-glutamate 5-semialdehyde + Orthophosphate + NADP+ <=> N-Acetyl-L-glutamate 5-phosphate + NADPH + H+ (R03443, EC 1.2.1.38). Catalysed by N-acetyl-gamma-glutamyl-phosphate reductase: argC (DA718_28705).
  L-Ornithine <=> Putrescine. L-Ornithine <=> Putrescine + CO2 (R00670, EC 4.1.1.17). Catalysed by ornithine decarboxylase: DA718_04350.
  N-Methylputrescine <=> 1-Methylpyrrolinium. N-Methylputrescine + Oxygen + H+ <=> 1-Methylpyrrolinium + Hydrogen peroxide + Ammonia (R04027, EC 1.4.3.21). Catalysed by primary-amine oxidase: DA718_15585.
  S-Adenosylmethioninamine + Putrescine <=> Spermidine. S-Adenosylmethioninamine + Putrescine <=> 5'-Methylthioadenosine + Spermidine (R01920, EC 2.5.1.16). Catalysed by spermidine synthase: DA718_23595.
  sn-Glycerol 3-phosphate <=> Glycerone phosphate. sn-Glycerol 3-phosphate + NAD+ <=> Glycerone phosphate + NADH + H+ (R00842, EC 1.1.1.94). Catalysed by glycerol-3-phosphate dehydrogenase (NAD(P)+): gpsA (DA718_00925).
  sn-Glycerol 3-phosphate <=> Glycerone phosphate. sn-Glycerol 3-phosphate + NADP+ <=> Glycerone phosphate + NADPH + H+ (R00844, EC 1.1.1.94). Catalysed by glycerol-3-phosphate dehydrogenase (NAD(P)+): gpsA.
